Organism: Rattus norvegicus
Category: Metabolic

Description:
A triglyceride (TG, triacylglycerol, TAG, or triacylglyceride) is an ester derived from glycerol and three fatty acids. Triglycerides are the main constituents of body fat in humans and other animals, as well as vegetable fat. They are also present in the blood to enable the bidirectional transference of adipose fat and blood glucose from the liver, and are a major component of human skin oils (Wikipedia). De novo biosynthesis of triglycerides is also known as the phosphatidic acid pathway, and it is mainly associated with the liver and adipose tissue. All membrane-localized enzymes are coloured dark green in the image. First, dihydroxyacetone phosphate (or glycerone phosphate) from glycolysis is used by the cytosolic enzyme glycerol-3-phosphate dehydrogenase [NAD(+)] to synthesize sn-glycerol 3-phosphate. Second, the mitochondrial outer membrane enzyme glycerol-3-phosphate acyltransferase esterifies an acyl-group to the sn-1 position of sn-glycerol 3-phosphate to form 1-acyl-sn-glycerol 3-phosphate (lysophosphatidic acid or LPA). The next three steps are localized to the endoplasmic reticulum membrane. The enzyme 1-acyl-sn-glycerol-3-phosphate acyltransferase converts LPA into phosphatidic acid (1,2-diacyl-sn-glycerol 3-phosphate) by esterifying an acyl-group to the sn-2 position of the glycerol backbone. Next, magnesium-dependent phosphatidate phosphatase catalyzes the conversion of phosphatidic acid into diacylglycerol. Last, the enzyme diacylglycerol O-acyltransferase synthesizes triacylglycerol from diacylglycerol and a fatty acyl-CoA.

Reactions:
1. NADH + Dihydroxyacetone phosphate + Hydrogen Ion => NAD + Glycerol 3-phosphate; enzyme: Glycerol-3-phosphate dehydrogenase [NAD(+)], cytoplasmic (Gpd1l)
2. Myristoleoyl-CoA + Glycerol 3-phosphate => Coenzyme A + LPA(14:1(9Z)/0:0); enzyme: Glycerol-3-phosphate acyltransferase 2, mitochondrial (Gpat2)
3. Transport: LPA(14:1(9Z)/0:0) [Mitochondrial Outer Membrane] => LPA(14:1(9Z)/0:0) [Endoplasmic Reticulum Membrane]
4. LPA(14:1(9Z)/0:0) + Stearidonoyl-CoA => Coenzyme A + PA(14:1(9Z)/18:4(6Z,9Z,12Z,15Z)); enzyme: 1-acylglycerol-3-phosphate O-acyltransferase 1
5. Water + PA(14:1(9Z)/18:4(6Z,9Z,12Z,15Z)) => DG(14:1(9Z)/18:4(6Z,9Z,12Z,15Z)/0:0) + Phosphate; enzyme: Lipin 2
6. Tetracosanoyl-CoA + DG(14:1(9Z)/18:4(6Z,9Z,12Z,15Z)/0:0) => Coenzyme A + TG(14:1(9Z)/18:4(6Z,9Z,12Z,15Z)/24:0); enzyme: Diacylglycerol O-acyltransferase (Dgat1)

Linked pathways:
Glycolysis via Dihydroxyacetone phosphate

Proteins:
Glycerol-3-phosphate dehydrogenase [NAD(+)] (Gpd1l, D3ZAP9); Glycerol-3-phosphate acyltransferase 2, mitochondrial (Gpat2, D3ZI76); 1-acylglycerol-3-phosphate O-acyltransferase 1; Lipin 2; Diacylglycerol O-acyltransferase 1 (Dgat1, Q9ERM3)

Metabolites:
Coenzyme A; DG(14:1(9Z)/18:4(6Z,9Z,12Z,15Z)/0:0); Dihydroxyacetone phosphate; Glycerol 3-phosphate; Hydrogen Ion; LPA(14:1(9Z)/0:0); Myristoleoyl-CoA; NAD; NADH; PA(14:1(9Z)/18:4(6Z,9Z,12Z,15Z)); Phosphate; Stearidonoyl-CoA; TG(14:1(9Z)/18:4(6Z,9Z,12Z,15Z)/24:0); Tetracosanoyl-CoA; Water

Pathway: De Novo Triacylglycerol Biosynthesis TG(14:1(9Z)/18:4(6Z,9Z,12Z,15Z)/24:0) (SMP0088601, PW089620)